AAA027E14Balanced (celawson87/reverseEcology): Respiratory Complex I
Organism: an organism or community that the file does not name
4 reactions and 28 genes.

- 4.5 H+ [cytoplasm] + NADH [cytoplasm] + Ubiquinone-8 [cytoplasm] <=> NAD [cytoplasm] + 3.5 H+ [extracellular] + Ubiquinol-8 [cytoplasm]. NADH dehydrogenase (ubiquinone-8 & 3.5 protons) (EC 1.6.5.3), encoded by (AAA027E14_AnnotatedGenome.CDS.1398 or AAA027E14_AnnotatedGenome.CDS.1302) and (AAA027E14_AnnotatedGenome.CDS.1303 or AAA027E14_AnnotatedGenome.CDS.1399) and (AAA027E14_AnnotatedGenome.CDS.1301 or AAA027E14_AnnotatedGenome.CDS.1397) and (AAA027E14_AnnotatedGenome.CDS.1401 or AAA027E14_AnnotatedGenome.CDS.1305) and AAA027E14_AnnotatedGenome.CDS.817 and (AAA027E14_AnnotatedGenome.CDS.1395 or AAA027E14_AnnotatedGenome.CDS.814) and (AAA027E14_AnnotatedGenome.CDS.1392 or AAA027E14_AnnotatedGenome.CDS.820) and (AAA027E14_AnnotatedGenome.CDS.1396 or AAA027E14_AnnotatedGenome.CDS.1300) and (AAA027E14_AnnotatedGenome.CDS.1354 or AAA027E14_AnnotatedGenome.CDS.1400 or AAA027E14_AnnotatedGenome.CDS.1304) and AAA027E14_AnnotatedGenome.CDS.22 and AAA027E14_AnnotatedGenome.CDS.815 and (AAA027E14_AnnotatedGenome.CDS.1393 or AAA027E14_AnnotatedGenome.CDS.819) and (AAA027E14_AnnotatedGenome.CDS.821 or AAA027E14_AnnotatedGenome.CDS.1391) and (AAA027E14_AnnotatedGenome.CDS.1394 or AAA027E14_AnnotatedGenome.CDS.818).
- H+ + NADH + 2-Demethylmenaquinone 8 => NAD + 2-Demethylmenaquinol 8 in the cytoplasm. NADH dehydrogenase (demethylmenaquinone-8 & 0 protons) (EC 1.6.5.3), encoded by AAA027E14_AnnotatedGenome.CDS.1336 or AAA027E14_AnnotatedGenome.CDS.965.
- H+ + NADH + Ubiquinone-8 => NAD + Ubiquinol-8 in the cytoplasm. NADH dehydrogenase (ubiquinone-8 ) (EC 1.6.5.3), encoded by AAA027E14_AnnotatedGenome.CDS.1336 or AAA027E14_AnnotatedGenome.CDS.965.
- H+ + NADH + Menaquinone 8 => NAD + Menaquinol 8 in the cytoplasm. NADH dehydrogenase (menaquinone-8 & 0 protons) (EC 1.6.5.3), encoded by AAA027E14_AnnotatedGenome.CDS.1336 or AAA027E14_AnnotatedGenome.CDS.965.

Genes: AAA027E14_AnnotatedGenome.CDS.1398, AAA027E14_AnnotatedGenome.CDS.1302, AAA027E14_AnnotatedGenome.CDS.1303, AAA027E14_AnnotatedGenome.CDS.1399, AAA027E14_AnnotatedGenome.CDS.1301, AAA027E14_AnnotatedGenome.CDS.1397, AAA027E14_AnnotatedGenome.CDS.1401, AAA027E14_AnnotatedGenome.CDS.1305, AAA027E14_AnnotatedGenome.CDS.817, AAA027E14_AnnotatedGenome.CDS.1395, AAA027E14_AnnotatedGenome.CDS.814, AAA027E14_AnnotatedGenome.CDS.1392, AAA027E14_AnnotatedGenome.CDS.820, AAA027E14_AnnotatedGenome.CDS.1396, AAA027E14_AnnotatedGenome.CDS.1300, AAA027E14_AnnotatedGenome.CDS.1354, AAA027E14_AnnotatedGenome.CDS.1400, AAA027E14_AnnotatedGenome.CDS.1304, AAA027E14_AnnotatedGenome.CDS.22, AAA027E14_AnnotatedGenome.CDS.815, AAA027E14_AnnotatedGenome.CDS.1393, AAA027E14_AnnotatedGenome.CDS.819, AAA027E14_AnnotatedGenome.CDS.821, AAA027E14_AnnotatedGenome.CDS.1391, AAA027E14_AnnotatedGenome.CDS.1394, AAA027E14_AnnotatedGenome.CDS.818, AAA027E14_AnnotatedGenome.CDS.1336, AAA027E14_AnnotatedGenome.CDS.965